One subsystem of bin_169 (David-Lee86/min-com-choc), a genome-scale metabolic model of an organism or community that the file does not name: 3 reactions and 3 genes.

1. RXN-15129
   L-cysteine => 2-aminoprop-2-enoate + hydrogen sulfide  (cytosol)

2. RXN-15124
   2-aminoprop-2-enoate => 2-iminopropanoate  (cytosol)

3. RXN-15127
   2-iminopropanoate + H2O => pyruvate + ammonium  (cytosol)
   Genes: (bin_169_contig54_10438_10830_-) or (bin_169_contig72_101145_101540_-) or (bin_169_contig52_113187_113573_-)

Genes: bin_169_contig54_10438_10830_-, bin_169_contig72_101145_101540_-, bin_169_contig52_113187_113573_-

Subsystem: L-cysteine degradation II